One subsystem of acIII-FNE-F8 (celawson87/reverseEcology), a genome-scale metabolic model of an organism or community that the file does not name: 4 reactions and 14 genes.
The model file names no subsystems; reactions are grouped by the subsystem or pathway that their identifiers have in BiGG, VMH, KEGG or MetaCyc, so a group may be only a fragment of its pathway.

- ATP + Glycerone <=> ADP + Glycerone-phosphate in the cytosol. ATP:glycerone phosphotransferase (EC 2.7.1.29), encoded by acIII-FNE-F8_CDS_3255.
- NAD + Glycerol <=> NADH + H+ + D-Glyceraldehyde in the cytosol. Glycerol:NAD+ oxidoreductase (EC 1.1.1.-, 1.1.1.1, 1.1.1.21), encoded by acIII-FNE-F8_CDS_4429 or acIII-FNE-F8_CDS_4706 or acIII-FNE-F8_CDS_4717 or acIII-FNE-F8_CDS_4756.
- H2O + NAD + D-Glyceraldehyde => NADH + 2 H+ + Glycerate in the cytosol. D-Glyceraldehyde:NAD+ oxidoreductase (EC 1.2.1.3), encoded by acIII-FNE-F8_CDS_3902 or acIII-FNE-F8_CDS_4757 or acIII-FNE-F8_CDS_3945 or acIII-FNE-F8_CDS_3484 or acIII-FNE-F8_CDS_3670 or acIII-FNE-F8_CDS_4745 or acIII-FNE-F8_CDS_3944.
- ATP + Glycerol <=> ADP + Glycerol-3-phosphate in the cytosol. ATP:glycerol 3-phosphotransferase (EC 2.7.1.30), encoded by acIII-FNE-F8_CDS_4555 or acIII-FNE-F8_CDS_3243.

Subsystem: Glycerolipid metabolism